Glutamate metabolism in Escherichia coli KTE143
Subsystem of AGORA2 Escherichia coli KTE143, a genome-scale metabolic model of Escherichia coli KTE143, version 2.01. It holds 13 reactions and 24 genes.

1. D-Glutamate hydro-lyase (cyclizing)
   D-Glutamate <-> 5-Oxo-D-proline + H2O  (cytosol)
   Genes: A1YW_RS08405

2. glutamate racemase, EC 5.1.1.3
   D-Glutamate <-> L-glutamate  (cytosol)
   Genes: 1182723.3.4625.peg
   MetaNetX MNXR31606

3. 4-aminobutyrate transaminase, EC 2.6.1.19
   4-Aminobutanoate + 2-Oxoglutarate <-> L-glutamate + Succinic semialdehyde  (cytosol)
   Genes: A1YW_RS15530 or A1YW_RS08610
   MetaNetX MNXR30569

4. L-Alanine Transaminase, EC 2.6.1.2
   2-Oxoglutarate + L-alanine <-> L-glutamate + Pyruvate  (cytosol)
   Genes: 1182723.3.2706.peg
   Rhea 19456; KEGG R00258; MetaNetX MNXR95698

5. ATP:L-glutamate 1-phosphotransferase
   ATP + L-glutamate + H+ <-> ADP + L-Glutamyl 1-phosphate  (cytosol)
   Genes: A1YW_RS07710 or WP_000111269.1

6. Glutamine Synthetase, EC 6.3.1.2
   ATP + L-glutamate + Ammonium -> ADP + L-glutamine + H+ + phosphate  (cytosol)
   Genes: 1182723.3.4522_18.peg
   Rhea 16172; KEGG R00253; MetaNetX MNXR100024

7. glutaminase, EC 1.4.1.13, 1.4.7.1, 3.5.1.2, 3.5.1.38, 4.3.3.6, 6.3.4.2, 6.3.5.2, 6.3.5.4, 6.3.5.5
   L-glutamine + H2O -> L-glutamate + Ammonium  (cytosol)
   Genes: 1182723.3.1845.peg or 1182723.3.691.peg
   Rhea 15892; KEGG R00256; MetaNetX MNXR100030

8. Glutamate Decarboxylase, EC 4.1.1.15
   L-glutamate + H+ -> 4-Aminobutanoate + CO2  (cytosol)
   Genes: (A1YW_RS14850 or A1YW_RS04265 or A1YW_RS04260 or WP_024193072.1) or (WP_000978648.1 or WP_001295380.1)
   Rhea 17788; KEGG R00261; MetaNetX MNXR95942

9. glutamate dehydrogenase (NADP), EC 1.4.1.4
   L-glutamate + H2O + NADP+ <-> 2-Oxoglutarate + H+ + NADPH + Ammonium  (cytosol)
   Genes: 1182723.3.2123_8.peg
   MetaNetX MNXR82980

10. L-Glutamate:NADP+ oxidoreductase (transaminating), EC 1.4.1.13
   2 L-glutamate + NADP+ <-> 2-Oxoglutarate + L-glutamine + H+ + NADPH  (cytosol)
   Genes: (A1YW_RS05790 or A1YW_RS08465) and A1YW_RS05795
   MetaNetX MNXR31609

11. glutamate synthase (NADH2), EC 1.4.1.13
   2-Oxoglutarate + L-glutamine + H+ + NADH -> 2 L-glutamate + NAD+  (cytosol)
   Genes: 1182723.3.2876_2.peg or 1182723.3.3784_1.peg or 1182723.3.3785_2.peg
   MetaNetX MNXR31608

12. 1-pyrroline-5-carboxylate dehydrogenase, EC 1.5.1.12
   1-Pyrroline-5-carboxylate + 2 H2O + NAD+ -> L-glutamate + H+ + NADH  (cytosol)
   Genes: A1YW_RS17295
   MetaNetX MNXR69619

13. 1-pyrroline-5-carboxylate dehydrogenase, EC 1.5.1.12
   L-Glutamate 5-semialdehyde + H2O + NAD+ -> L-glutamate + 2 H+ + NADH  (cytosol)
   Genes: A1YW_RS17295
   MetaNetX MNXR32297